Styrene degradation - Pseudomonas protegens CHA0
KEGG pathway pprc00643
Organism: Pseudomonas protegens CHA0 (Prokaryotes > Bacteria > other Gammaproteobacteria > Pseudomonas)
Genes are placed on KEGG's reference pathway by orthology. The organism may not use every step.
Class: Metabolism > Xenobiotics biodegradation and metabolism

## Reactions
  Homogentisate => 4-Maleylacetoacetate. Homogentisate + Oxygen <=> 4-Maleylacetoacetate (R02519, EC 1.13.11.5). Catalysed by homogentisate 1,2-dioxygenase: hmgA (PFLCHA0_c09830).
  4-Maleylacetoacetate <=> 4-Fumarylacetoacetate (R03181, EC 5.2.1.2). Catalysed by maleylacetoacetate isomerase: maiA (PFLCHA0_c09850).
  4-Fumarylacetoacetate => Fumarate + Acetoacetate. Acetoacetate + Fumarate <=> 4-Fumarylacetoacetate + H2O (R01364, EC 3.7.1.2). Catalysed by fumarylacetoacetase: fahA (PFLCHA0_c09840).
  Acrylic acid => Propenoyl-CoA. Acetyl-CoA + Acrylic acid <=> Acetate + Propenoyl-CoA (R05509, EC 2.8.3.12). Catalysed by glutaconate CoA-transferase, subunit A: catI (PFLCHA0_c13530); glutaconate CoA-transferase, subunit B: catJ (PFLCHA0_c13540).
  Acrylamide => Acrylic acid. Acrylic acid + Ammonia <=> Acrylamide + H2O (R05551, EC 3.5.1.4). Catalysed by amidase: PFLCHA0_c13820, PFLCHA0_c51380.
  Phenylacetaldehyde => Phenylacetic acid. Phenylacetaldehyde + NAD+ + H2O <=> Phenylacetic acid + NADH + H+ (R02536, EC 1.2.1.39). Catalysed by phenylacetaldehyde dehydrogenase: feaB (PFLCHA0_c32470), dhaS (PFLCHA0_c41910).
  2-Phenylacetamide => Phenylacetic acid. 2-Phenylacetamide + H2O <=> Phenylacetic acid + Ammonia (R02540, EC 3.5.1.4). Catalysed by amidase: PFLCHA0_c13820, PFLCHA0_c51380.
  Phenylacetonitrile => Phenylacetic acid. Phenylacetonitrile + 2 H2O <=> Phenylacetic acid + Ammonia (R07855, EC 3.5.5.1). Catalysed by nitrilase: nitA (PFLCHA0_c29550), PFLCHA0_c34900.

## Other genes on the map
  gatA3 (PFLCHA0_c28350): glutamyl-tRNA(Gln) amidotransferase subunit
  gatA4 (PFLCHA0_c37250): glutamyl-tRNA(Gln) amidotransferase subunit
